One subsystem of iCN718 strain model 509173.8, a genome-scale metabolic model of Acinetobacter baumannii strain 509173.8: 6 reactions and 6 genes.

1. Sulfate adenylyltransferase, EC 2.7.7.4
   ATP C10H12N5O13P3 + H+ + Sulfate -> Adenosine 5'-phosphosulfate + Diphosphate  (cytosol)
   Genes: ABAYE2790 and ABAYE2791

2. Adenylyl-sulfate kinase, EC 2.7.1.25
   Adenosine 5'-phosphosulfate + ATP C10H12N5O13P3 -> ADP C10H12N5O10P2 + H+ + 3'-Phosphoadenylyl sulfate  (cytosol)
   Genes: ABAYE2790

3. Phosphoadenylyl-sulfate reductase (thioredoxin), EC 1.8.4.8
   3'-Phosphoadenylyl sulfate + Reduced thioredoxin -> 2 H+ + Adenosine 3',5'-bisphosphate + Sulfite + Oxidized thioredoxin  (cytosol)
   Genes: ABAYE0709

4. 3',5'-bisphosphate nucleotidase, EC 3.1.3.7, 3.1.3.97
   H2O + Adenosine 3',5'-bisphosphate -> AMP C10H12N5O7P + Phosphate  (cytosol)
   Genes: ABAYE2037

5. Sulfite reductase (NADPH2), EC 1.8.1.2
   5 H+ + 3 NADPH + Sulfite -> 3 H2O + Hydrogen sulfide + 3 NADP+  (cytosol)
   Genes: ABAYE0634 or ABAYE0682

6. SULRSI
   3 H2O + 3 NADP+ + Selenite -> 4 H+ + 3 NADPH + Selenate  (cytosol)
   Genes: ABAYE0634

Subsystem: Sulfur metabolism